Exchange and demand reactions in an organism or community that the file does not name
Subsystem of SRR9275364.asm1 (Gibbons-Lab/2021_microbiome_course_data), a genome-scale metabolic model of an organism or community that the file does not name. It holds 252 reactions.

Boundary reactions, cytosol, leaves the system: 2-Octaprenyl-6-hydroxyphenol; P-Cresol; Lipoate (protein bound).
Boundary reactions, extracellular space, both ways: (R)-Propane-1,2-diol; (S)-Propane-1,2-diol; 1,4-alpha-D-glucan; 2,5-diketo-D-gluconate; Meso-2,6-Diaminoheptanedioate; 2 Hydroxymethyl phenol; N 2 methyl 3 5 dinitrophenyl 4 methyl 3 5 dinitroaniline; 2 methylpropanoic acid; 2-Phosphoglycolate; 3,4-Dihydroxybenzoate; N N bis 3 5 dinitrotolyl amine; 3 AMP; 3 CMP; Guanosine 3 phosphate; 3 methylbutanoic acid; 3 UMP; 4-Aminobutanoate; 4-Amino-5-hydroxymethyl-2-methylpyrimidine; 4-Hydroxy-benzyl alcohol; 4-Hydroxybenzoate; Trans 4 Hydroxy L proline; 5-Dehydro-D-gluconate; 5'-deoxyribose; 5-Methylthio-5-deoxy-D-ribulose 1-phosphate; L-alanine-L-glutamate; Alpha L Arabinan; L-Cysteate; 3 Hydroxy 4Z decenic acid; 3 hydroxyoctanoic acid; D-Arabitol; L Arabinitol; Acetoacetate; Acetaldehyde; N-Acetyl-D-glucosamine; N-Acetyl-D-mannosamine; N-Acetylneuraminate; R Acetoin; Acetamide; Adenine; 2-Oxoglutarate; Beta-Alanine; Ala L asp L; Ala L glu L; D-Alanine; L-Alanine; AMP; N-Acetyl-D-glucosamine(anhydrous)N-Acetylmuramic acid; L-Arabinose; Alpha-L-Arabinan (3 subunits); Arbutin; L-Arginine; L-Ascorbate; L-Asparagine; L-Aspartate; Biotin; Benzoate; Calcium; L-Carnosine; Cellobiose; Cys Gly; Choline; Choline sulfate; N,N'-diacetylchitobiose; Citrate; Chloride; CMP; CO2; Carbon monoxide; Co2+; Creatine cytosol; L-Carnitine; Cytosine; Copper; L-Cysteine; Deoxycytidine; Dextrin; 4,5-dihydroxy-2,3-pentanedione; Deoxyribose; 1-deoxy-D-xylulose; Enterochelin; Ethanolamine; Fe2+; Iron (Fe3+); Fe(III)dicitrate; Ferrypyoverdine P putida KT2440 specific; Fe-enterobactin; Folate; D-Fructose; L-fuculose; D-Glucose 1-phosphate; Sn-Glycero-3-phosphocholine; Sn-Glycero-3-phosphoethanolamine; Glycerophosphoglycerol; Sn-Glycero-3-phospho-1-inositol; Glycerophosphoserine; Beta D-Galactose; D-Galactose; Galactomannan(n=4 repeat units mannose, alpha-1,4 man); Galactomannan(n=6 repeat units mannose, alpha-1,4 man); Galactitol; D-Glucosamine; Glycolaldehyde; D-Glucose; Alpha D-glucose; Glucomannan (n=4 repeat units, glc beta-1,4 man); Glucomannan (n=6 repeat units, glc beta-1,4 man); D Gluconate; D-Gluconate; L-Glutamine; L-Glutamate; Beta-1,3/1,4-glucan (Barley, n=4, Glc beta1->3,4 Glc); Beta-1,3/1,4-glucan (Barley, n=6, Glc beta1->3,4 Glc); Glutarate; Gly asn L; Gly asp L; Glycine; Gly glu L; Gly pro L C7H12N2O3; D-Glyceraldehyde; Glycine betaine; Glycerol 2-phosphate; Glycerol 3-phosphate; Glycerol; Glycolate; GMP; Guanosine; Reduced glutathione; Guanine; Hydrogen; H2O; Hydrogen sulfide; H+; L-Histidine; L-Homoserine; Hydroquinone; Hexanoate (n-C6:0); Hypoxanthine; Isobutanol; L-Idonate; L-Isoleucine; Myo-Inositol; Iron bound extracellular staphyloferrin A; Iron bound extracellular staphyloferrin B; Potassium; Lactose; L-Leucine; Lipoate; Laminaribiose; L-Lysine; D-Malate.
Boundary reactions, extracellular space, both ways: L-Malate; Maltose; Maltoheptaose; Maltohexaose; Maltotriose; Maltotetraose; D-Mannose; Mannobiose (beta-1,4); Mannotriose (beta-1,4); Mannotetraose; Melibiose; Methanol; Met L ala L C8H16N2O3S; D-Methionine; L-Methionine; L methionine R oxide; L Methionine S oxide; L-methionine-R-sulfoxide; L-Methionine Sulfoxide; Magnesium; S-Methyl-L-methionine; Manganese; D-Mannitol 1-phosphate; D-Mannitol; Molybdate; Methanesulfonate; Ammonium; Nitrite; Nitrate; O2; Octadecenoate (n-C18:1); Ornithine; Oxalate; Phenylacetaldehyde; Phenylethyl alcohol; Phenethylamine; L-Phenylalanine; Protoheme; Phosphate; (R)-Pantothenate; Propionate (n-C3:0); Propanoyl phosphate; Diphosphate; Phosphonate; L-Proline; Proline-histidine-glutamine tripeptide; O-Phospho-L-serine; Putrescine; Pyoverdine P putida specific; Alpha-D-Ribose 5-phosphate; Raffinose; Ribitol; D-Ribose; Riboflavin C17H20N4O6; L-Rhamnose; Sulfur; Salmochelin-S4; Salmochelin-S4-Fe-III; Salicin; D-Sorbitol; Selenate; D-Serine; L-Serine; Serine-glutamine-glycine tripeptide; Shikimate; Selenite; Sulfite; Sulfate; Spermidine; Starch; Staphyloferrin A; Staphyloferrin B; Succinate; Sucrose; L-tartrate; Taurine; Tetrathionate; Thiamin; L-Threonine; L-Threonine O-3-phosphate; 2 4 6 Trinitrotoluene; Trehalose; L-Tryptophan; Thiosulfate; L-Tyrosine; Undecaprenyl diphosphate; Undecaprenyl phosphate; UMP; Uracil; Urate; Urea; Uridine; L-Valine; Xanthine; Xylotriose; D-Xylose; Xylan (4 backbone units, 1 glcur side chain); Xylobiose; Zinc.